Tryptophan metabolism in Saccharomyces cerevisiae S288C
Subsystem of Model Exported from COBRA Toolbox (hongzhonglu/yeast_GEM_multi_omics_analysis), a genome-scale metabolic model of Saccharomyces cerevisiae S288C. It holds 17 reactions and 13 genes.

- H2O + indol-3-ylacetaldehyde + NAD -> 2 H+ + indole-3-acetate + NADH in the cytoplasm. aldehyde dehydrogenase (indole-3-acetaldehyde, NAD), encoded by ALD4 [YOR374W].
- H2O + indol-3-ylacetaldehyde + NADP(+) -> 2 H+ + indole-3-acetate + NADPH in the cytoplasm. aldehyde dehydrogenase (indole-3-acetaldehyde, NADP), encoded by ALD5 [YER073W] or ALD4 [YOR374W].
- H+ + indole-3-pyruvate -> carbon dioxide + indol-3-ylacetaldehyde in the cytoplasm. indole-3-pyruvate decarboxylase, encoded by PDC6 [YGR087C] or PDC1 [YLR044C] or PDC5 [YLR134W].
- H2O + indol-3-ylacetaldehyde + NADP(+) -> 2 H+ + indole-3-acetate + NADPH in the cytoplasm. aldehyde dehydrogenase (indole-3-acetaldehyde, NADP), encoded by ALD6 [YPL061W].
- H2O + indol-3-ylacetaldehyde + NAD -> 2 H+ + indole-3-acetate + NADH in the cytoplasm. Indole-3-acetaldehyde:NAD+ oxidoreductase, encoded by HFD1 [YMR110C]. added after new annotation (PR #142)
- L-tryptophan + oxygen -> N-formyl-L-kynurenine in the cytoplasm. L-tryptophan:oxygen 2,3-oxidoreductase (decyclizing), encoded by BNA2 [YJR078W].
- H2O + N-formyl-L-kynurenine -> formate + H+ + L-kynurenine in the cytoplasm. N-formyl-L-kynurenine amidohydrolase, encoded by BNA7 [YDR428C].
- H2O + L-kynurenine -> anthranilate + H+ + L-alanine in the cytoplasm. kynureninase, encoded by BNA5 [YLR231C].
- L-kynurenine + pyruvate <-> H2O + L-alanine + kynurenic acid in the cytoplasm. kynurenine aminotransferase, encoded by BNA3 [YJL060W]. MetaNetX ID curated (PR #220) | alternative MetaNetX ID MNXR99596 (PR #220) | model.S(610,847) curated (PR #222)
- 2 H+ + NADPH + kynurenic acid -> H2O + NADP(+) + quinaldic acid in the cytoplasm. spontaneous kynurenic acid to quinaldic acid, no gene assigned. MetaNetX ID curated (PR #220) | KEGG ID curated (PR #220) | model.S(951,848) curated (PR #222) | model.S(955,848) curated (PR #222) | model.S(610,848) curated (PR #222) | model.S(601,848) curated (PR #222)
- H+ + L-kynurenine + NADPH + oxygen -> 3-hydroxy-L-kynurenine + H2O + NADP(+) in the cytoplasm. kynurenine 3-monooxygenase, encoded by BNA4 [YBL098W].
- 3-hydroxy-L-kynurenine + H2O -> 3-hydroxyanthranilate + H+ + L-alanine in the cytoplasm. 3-hydroxy-L-kynurenine hydrolase, encoded by BNA5 [YLR231C]. model.S(601,40) curated (PR #222)
- 3-hydroxyanthranilate + oxygen -> 2-amino-3-carboxymuconate-6-semialdehyde in the cytoplasm. 3-hydroxyanthranilate 3,4-dioxygenase, encoded by BNA1 [YJR025C]. KEGG ID curated (PR #220) | model.S(601,42) curated (PR #222)
- 2-amino-3-carboxymuconate-6-semialdehyde -> H+ + H2O + quinolinate in the cytoplasm. spontaneous 2-amino-3-carboxymuconate-6-semialdehyde to quinolinate, no gene assigned. model.S(601,849) curated (PR #222)
- 2-oxoglutarate + 3-hydroxy-L-kynurenine -> H2O + L-glutamate + xanthurenate in the cytoplasm. 3-hydroxykynurenine aminotransferase (2-oxoglutarate), encoded by BNA3 [YJL060W]. New rxns from databases curation (PR #304)
- 2-oxoglutarate + L-kynurenine -> L-glutamate + 4-(2-aminophenyl)-2,4-dioxobutanoate in the cytoplasm. kynurenine aminotransferase (2-oxoglutarate), encoded by BNA3 [YJL060W]. New rxns from databases curation (PR #304)
- H2O + NAD + 5-Hydroxyindoleacetaldehyde <-> 2 H+ + NADH + 5-Hydroxyindoleacetate in the cytoplasm. 5-Hydroxyindoleacetaldehyde:NAD+ oxidoreductase, encoded by HFD1 [YMR110C]. added after new annotation (PR #142) | model.S(601,3662) curated (PR #222)